Exchange and demand reactions in Eggerthella sp. CAG:1427
Subsystem of 1262874.0 (lanl/friendlyNets), a genome-scale metabolic model of Eggerthella sp. CAG:1427. It holds 64 reactions.

Boundary reactions, extracellular space, both ways: H+; L-methionine R-oxide; Pb; PPi; L-Proline; Na+; Cd2+; Cu2+; L-Leucine; NH3; L-Arginine; Ornithine; Ni2+; K+; Phosphate; L-Methionine; PAN; D-Methionine; XAN; Riboflavin; Fe2+; L-Lactate; Formate; Phosphonate; Mn2+; L-Methionine S-oxide; Hg2+; L-Isoleucine; BIOT; L-Valine; H2O; Mg; fe3; O2; CO2.
Boundary reactions, cytosol, leaves the system: Biomass; glycogen(n-1); S-Adenosyl-4-methylthio-2-oxobutanoate.
Boundary reactions, extracellular space, enters the system: L-Lysine; NADP; Thiamin; Ciliatine; Spermidine; Folate; Nicotinamide ribonucleotide; L-Tryptophan; GSH; meso-2,6-Diaminopimelate; TTP; Zn2+; Co2+; Ca2+; CoA; Ala-His; 8-Amino-7-oxononanoate; Heme; L-Tyrosine; Glycogen; Cl-; S-Adenosyl-L-methionine; L-Phenylalanine; 1,2-Diacyl-sn-glycerol dioctadecanoyl; Ala-Ala.
Boundary reactions, extracellular space, leaves the system: 7-8-Diaminononanoate.